AGORA2 Lactobacillus casei casei BL23: Glyoxylate and dicarboxylate metabolism
Organism: Lactobacillus casei casei BL23
10 reactions and 7 genes.
Reactions are grouped by the subsystem they have in other AGORA2 strains.

- glycolaldehyde + H2O + NAD+ ⇌ glycolate + 2 H+ + NADH in the cytoplasm. Glycolaldehyde dehydrogenase (EC 1.2.1.21), encoded by 543734.4.peg.2479.
- glycolate + O2 → glyoxylate + Hydrogen peroxide in the cytoplasm. Glycolate oxidase (EC 1.1.3.15), encoded by 543734.4.peg.2378.
- glyoxylate + H+ + NADH → glycolate + NAD+ in the cytoplasm. Glycolate dehydrogenase (NAD) (EC 1.1.1.26), encoded by 543734.4.peg.177.
- glycolate + Ubiquinone-8 → glyoxylate + Ubiquinol-8 in the cytoplasm. Glycolate oxidase (EC 1.1.3.15), encoded by 543734.4.peg.2378.
- glyoxylate + H+ + NADPH → glycolate + NADP+ in the cytoplasm. Glycolate Dehydrogenase (NADP) (EC 1.1.1.79), encoded by 543734.4.peg.177.
- glycolate + Menaquinone 8 → glyoxylate + Menaquinol 8 in the cytoplasm. Glycolate oxidase (EC 1.1.3.15), encoded by 543734.4.peg.2378.
- 2-Demethylmenaquinone 8 + glycolate → 2-Demethylmenaquinol 8 + glyoxylate in the cytoplasm. Glycolate oxidase (EC 1.1.3.15), encoded by 543734.4.peg.2378.
- 2-phosphonatoglycolate(3-) + H2O → glycolate + phosphate in the cytoplasm. Phosphoglycolate Phosphatase (EC 3.1.3.18), encoded by 543734.4.peg.1320 or 543734.4.peg.1659 or 543734.4.peg.783.
- 2-Hydroxy-3-oxopropanoate + H+ + NADH → D-glycerate + NAD+ in the cytoplasm. tartronate semialdehyde reductase irreversible, encoded by 543734.4.peg.234.
- 2-Hydroxy-3-oxopropanoate + H+ + NADPH ⇌ D-glycerate + NADP+ in the cytoplasm. tartronate semialdehyde reductase, NADP (EC 1.1.1.60), encoded by 543734.4.peg.234.

Genes: 543734.4.peg.2479, 543734.4.peg.177, 543734.4.peg.2378, 543734.4.peg.1320, 543734.4.peg.1659, 543734.4.peg.783, 543734.4.peg.234